Bacillus subtilis subsp. subtilis str. 168_GCF_032681245.1.seed (wupeng1998/PEAR): Benzoate degradation
Organism: Bacillus subtilis subsp. subtilis str. 168
4 reactions and 5 genes.
The model file names no subsystems; reactions are grouped by the subsystem or pathway that their identifiers have in BiGG, VMH, KEGG or MetaCyc, so a group may be only a fragment of its pathway.

1. (S)-3-Hydroxybutanoyl-CoA:NADP+ oxidoreductase (rxn01452_c0), EC 1.1.1.157
   NADP + (S)-3-Hydroxybutyryl-CoA <=> NADPH + H+ + Acetoacetyl-CoA  (cytosol)
   Genes: WP_003230294.1

2. Catechol:oxygen 2,3-oxidoreductase(decyclizing) (rxn00587_c0), EC 1.13.11.2
   O2 + Catechol => H+ + 2-Hydroxymuconic semialdehyde  (cytosol)
   Genes: WP_003233597.1

3. Succinyl-CoA:3-oxoadipate CoA-transferase (rxn02143_c0), EC 2.8.3.6
   5 H+ + Succinyl-CoA + 3-Oxoadipate <=> Succinate + 3-Oxoadipyl-CoA  (cytosol)
   Genes: WP_003244373.1 or WP_003243049.1

4. 4-Carboxymuconolactone carboxy-lyase (rxn02483_c0), EC 4.1.1.44
   H+ + 4-Carboxymuconolactone => CO2 + 3-oxoadipate-enol-lactone  (cytosol)
   Genes: WP_003229839.1

Genes: WP_003230294.1, WP_003233597.1, WP_003244373.1, WP_003243049.1, WP_003229839.1